Cardiolipin Biosynthesis CL(14:1(11Z)/16:0/14:1(9Z)/16:0) (SMP0009110, PW009968)

Organism: Saccharomyces cerevisiae
Category: Metabolite Pathway / Metabolic

Description:
The biosynthesis of cardiolipin (CL) begins in the endoplasmic reticulum. Glycerone phosphate interacts with an NADPH resulting in the release of NADP and glycerol 3-phosphate. Glycerol 3-phosphate reacts with glycerol-3-phosphate O-acyltransferase resulting in the release of 1-acyl-sn-glycerol 3-phosphate (lysophosphatidic acid or LysoPA). The resulting compound reacts with an acyl-CoA via lysophosphatidate acyltransferase, resulting in the release of a phosphatidic acid (PA or 1,2-diacyl-sn-glycerol 3-phosphate). Phosphatidic acid is transported to the mitochondrial outer membrane. Once in, it gets transported into the mitochondrial inner membrane. The phosphatidic acid reacts with cytidine triphosphate through a phosphatidate cytidyltransferase resulting in the release of a CDP-diacylglycerol (CDP-DG). The resulting compound reacts with a glycerol 3-phosphate through a CDP-diacylglycerol-glycerol-3-phosphate 3-phosphatidyltransferase resulting in the release of cytidine monophosphate and phosphatidylglycerophosphate (PGP). PGP reacts with phosphatidylglycerophosphatase GEP4 resulting in the release of phosphatidylglycerol (PG). PG reacts with a CDP-DG through a cardiolipin synthase resulting in the release of CL and cytidine monophosphate. Cardiolipin remodelling begins with the removal of an acyl chain to form 1-monolysocardiolipin (1-MLCL) via the lipase Cld1p. This is followed by the enzyme Taz1p transferring an acyl chain from a phospholipid (e.g. phosphatidylcholine) to reform cardiolipin.

Reactions:
1. Hydrogen Ion + Glycerone phosphate + NADPH => NADP + Glycerol 3-phosphate
2. (2E)-Hexadecenoyl-CoA + Glycerol 3-phosphate => Coenzyme A + 1-palmitoylglycerol 3-phosphate; catalysed by Glycerol-3-phosphate O-acyltransferase (GPT2, SCT1)
3. Palmityl-CoA + 1-palmitoylglycerol 3-phosphate => Coenzyme A + PA(14:1(11Z)/16:0); catalysed by oleoyl-CoA: lysophosphatidate acyltransferase (LOA1, ALE1, TGL4, SLC1, TGL5)
4. Transport: PA(14:1(11Z)/16:0) [Mitochondrial Outer Membrane] => PA(14:1(11Z)/16:0) [Inner Membrane]; transporter: Ups1/Mdm35p heterodimer (UPS1, MDM35)
5. Transport: PA(14:1(11Z)/16:0) [Endoplasmic Reticulum] => PA(14:1(11Z)/16:0) [Mitochondrial Outer Membrane]; transporter: ERMES COMPLEX (MMM1, MDM12, MDM10, MDM34)
6. PA(14:1(11Z)/16:0) + Cytidine triphosphate + Hydrogen Ion => CDP-DG(14:1(11Z)/16:0) + Pyrophosphate; catalysed by Phosphatidate cytidylyltransferase (CDS1, TAM41); EC 2.7.7.41
7. CDP-DG(14:1(11Z)/16:0) + Glycerol 3-phosphate => Cytidine monophosphate + PGP(14:1(11Z)/16:0) + Hydrogen Ion; catalysed by CDP-diacylglycerol--glycerol-3-phosphate 3-phosphatidyltransferase (PGS1); EC 2.7.8.5
8. Water + PGP(14:1(11Z)/16:0) => PG(14:1(11Z)/16:0) + Phosphate; catalysed by Phosphatidylglycerophosphatase GEP4, mitochondrial (GEP4); EC 3.1.3.27
9. PG(14:1(11Z)/16:0) + CDP-DG(14:1(9Z)/16:0) => Cytidine monophosphate + Hydrogen Ion + CL(14:1(11Z)/16:0/14:1(9Z)/16:0); catalysed by Cardiolipin synthase (CMP-forming) (CRD1); EC 2.7.8.41
10. CL(14:1(11Z)/16:0/14:1(9Z)/16:0) => CL(14:1(11Z)/16:0/14:1(9Z)/16:0) (the change is not specified)
11. CL(14:1(11Z)/16:0/14:1(9Z)/16:0) => 1-MLCL(0:0/16:0/16:0/16:0); catalysed by lipase Cldp1 (CENPK1137D_3078)
12. 1-MLCL(0:0/16:0/16:0/16:0) => 2-MLCL(16:0/16:0/16:0/0:0)
13. 2-MLCL(16:0/16:0/16:0/0:0) => 2-MLCL(16:0/16:0/16:0/0:0) (the change is not specified)
14. 2-MLCL(16:0/16:0/16:0/0:0) => CL(14:1(11Z)/16:0/14:1(9Z)/16:0); catalysed by transacylase Taz1p (CENPK1137D_1833)

Proteins:
Glycerol-3-phosphate O-acyltransferase 2 (GPT2, P36148); Glycerol-3-phosphate O-acyltransferase 1 (SCT1, P32784); acyl-CoA:lyso-phospholipid acyltransferase (ALE1, Q08548); Probable 1-acyl-sn-glycerol-3-phosphate acyltransferase (SLC1, P33333); Lipase 4 (TGL4, P36165); Lysophosphatidic acid:oleoyl-CoA acyltransferase 1 (LOA1, Q06508); Lipase 5 (TGL5, Q12043); CDP-diacylglycerol--glycerol-3-phosphate 3-phosphatidyltransferase (PGS1, P25578); Phosphatidate cytidylyltransferase, mitochondrial (TAM41, P53230); Phosphatidylglycerophosphatase GEP4, mitochondrial (GEP4, P38812); Protein UPS1, mitochondrial (UPS1, Q05776); Mitochondrial distribution and morphology protein 34 (MDM34, P53083); Phosphatidate cytidylyltransferase (CDS1, P38221); Mitochondrial distribution and morphology protein 35 (MDM35, O60200); Maintenance of mitochondrial morphology protein 1 (MMM1, P41800); Mitochondrial distribution and morphology protein 10 (MDM10, P18409); Mitochondrial distribution and morphology protein 12 (MDM12, Q92328); Cardiolipin synthase (CMP-forming) (CRD1, Q07560); lipase Cldp1 (CENPK1137D_3078, N1P9W4); transacylase Taz1p (CENPK1137D_1833, N1NWI7)

Metabolites:
(2E)-Hexadecenoyl-CoA; 1-MLCL(0:0/16:0/16:0/16:0); 1-palmitoylglycerol 3-phosphate; 2-MLCL(16:0/16:0/16:0/0:0); CDP-DG(14:1(11Z)/16:0); CDP-DG(14:1(9Z)/16:0); CL(14:1(11Z)/16:0/14:1(9Z)/16:0); Coenzyme A; Cytidine monophosphate; Cytidine triphosphate; Glycerol 3-phosphate; Glycerone phosphate; Hydrogen Ion; NADP; NADPH; PA(14:1(11Z)/16:0); PG(14:1(11Z)/16:0); PGP(14:1(11Z)/16:0); Palmityl-CoA; Phosphate; Pyrophosphate; Water

References:
PMID 8196651, PMID 7961476, PMID 15210723, PMID 7476212, PMID 8789261, PMID 9169874, PMID 11544256, PMID 8196765, PMID 24374639, PMID 7608137, PMID 1332308, PMID 8972579, PMID 8203164